Pathway: Glycine, serine and threonine metabolism - Corynebacterium pseudotuberculosis 267
KEGG pathway cor00260
Organism: Corynebacterium pseudotuberculosis 267 (Prokaryotes > Bacteria > Actinomycetota > Corynebacterium)
Projected from a reference pathway through KEGG orthologs, so not all of it need apply to this organism.
Class: Metabolism > Amino acid metabolism

Serine is derived from 3-phospho-D-glycerate, an intermediate of glycolysis, and glycine is derived from serine. Threonine is an essential amino acid, which animals cannot synthesize. In bacteria and plants, threonine is derived from aspartate.

Threonine biosynthesis, aspartate => homoserine => threonine (module M00018, complete in this genome):
1) L-Aspartate => 4-Phospho-L-aspartate. ATP + L-Aspartate <=> ADP + 4-Phospho-L-aspartate (R00480, EC 2.7.2.4). Catalysed by aspartate kinase: lysC (Cp267_0179).
2) 4-Phospho-L-aspartate => L-Aspartate 4-semialdehyde. L-Aspartate 4-semialdehyde + Orthophosphate + NADP+ <=> 4-Phospho-L-aspartate + NADPH + H+ (R02291, EC 1.2.1.11). Catalysed by aspartate-semialdehyde dehydrogenase: asd (Cp267_0182).
3) L-Aspartate 4-semialdehyde <=> L-Homoserine. L-Homoserine + NAD+ <=> L-Aspartate 4-semialdehyde + NADH + H+ (R01773, EC 1.1.1.3). Catalysed by homoserine dehydrogenase: thrA (Cp267_0867). Alternatively: L-Homoserine + NADP+ <=> L-Aspartate 4-semialdehyde + NADPH + H+ (R01775, EC 1.1.1.3). Catalysed by homoserine dehydrogenase: thrA.
4) L-Homoserine => O-Phospho-L-homoserine. ATP + L-Homoserine <=> ADP + O-Phospho-L-homoserine (R01771, EC 2.7.1.39). Catalysed by homoserine kinase: thrB (Cp267_0868).
5) O-Phospho-L-homoserine => L-Threonine. O-Phospho-L-homoserine + H2O <=> L-Threonine + Orthophosphate (R01466, EC 4.2.3.1). Catalysed by threonine synthase: thrC (Cp267_1540).

Serine biosynthesis, glycerate-3P => serine (module M00020, complete in this genome):
1) 3-Phospho-D-glycerate <=> 3-Phosphonooxypyruvate. 3-Phospho-D-glycerate + NAD+ <=> 3-Phosphonooxypyruvate + NADH + H+ (R01513, EC 1.1.1.95). Catalysed by D-3-phosphoglycerate dehydrogenase / 2-oxoglutarate reductase: serA (Cp267_0932).
2) 3-Phosphonooxypyruvate <=> O-Phospho-L-serine. O-Phospho-L-serine + 2-Oxoglutarate <=> 3-Phosphonooxypyruvate + L-Glutamate (R04173, EC 2.6.1.52). Catalysed by phosphoserine aminotransferase: serC (Cp267_0630).
3) O-Phospho-L-serine => L-Serine. O-Phospho-L-serine + H2O <=> L-Serine + Orthophosphate (R00582, EC 3.1.3.3). Catalysed by phosphoserine phosphatase: serB (Cp267_1731).

Betaine biosynthesis, choline => betaine (module M00555, complete in this genome):
1) Choline => Betaine aldehyde. Choline + Acceptor <=> Betaine aldehyde + Reduced acceptor (R01025, EC 1.1.99.1). Catalysed by choline dehydrogenase: betA (Cp267_1853).
2) Betaine aldehyde => Betaine. Betaine aldehyde + NAD+ + H2O <=> Betaine + NADH + 2 H+ (R02565, EC 1.2.1.8). Catalysed by betaine-aldehyde dehydrogenase: gbsA (Cp267_1851). Alternatively: Betaine aldehyde + NADP+ + H2O <=> Betaine + NADPH + 2 H+ (R02566, EC 1.2.1.8). Catalysed by betaine-aldehyde dehydrogenase: gbsA.

Glycine cleavage system (module M00621, complete in this genome):
1) Glycine + Lipoylprotein <=> [Protein]-S8-aminomethyldihydrolipoyllysine + CO2 (R03425, EC 1.4.4.2). Catalysed by glycine cleavage system P protein (glycine dehydrogenase): gcvP (Cp267_1496).
2) [Protein]-S8-aminomethyldihydrolipoyllysine + Tetrahydrofolate <=> Dihydrolipoylprotein + 5,10-Methylenetetrahydrofolate + Ammonia (R04125, EC 2.1.2.10). Catalysed by glycine cleavage system T protein (aminomethyltransferase): gcvT (Cp267_1497).
3) Dihydrolipoylprotein => Lipoylprotein. Dihydrolipoylprotein + NAD+ <=> Lipoylprotein + NADH + H+ (R03815, EC 1.8.1.4). Catalysed by dihydrolipoyl dehydrogenase: lpd (Cp267_0254).
4) From the substrate of step 2: Glycine + Tetrahydrofolate => Ammonia + 5,10-Methylenetetrahydrofolate. Glycine + Tetrahydrofolate + NAD+ <=> 5,10-Methylenetetrahydrofolate + Ammonia + CO2 + NADH + H+ (R01221, EC 1.4.1.27). Catalysed by glycine cleavage system P protein (glycine dehydrogenase): gcvP; dihydrolipoyl dehydrogenase: lpd; glycine cleavage system T protein (aminomethyltransferase): gcvT; glycine cleavage system H protein: gcvH (Cp267_1498).

Further reactions:
  Glycine <=> L-Serine. 5,10-Methylenetetrahydrofolate + Glycine + H2O <=> Tetrahydrofolate + L-Serine (R00945, EC 2.1.2.1). Catalysed by glycine hydroxymethyltransferase: glyA (Cp267_0762).
  L-Serine => Pyruvate. L-Serine <=> Pyruvate + Ammonia (R00220, EC 4.3.1.17, 4.3.1.19). Catalysed by L-serine dehydratase: sdaA (Cp267_0381), sdaB (Cp267_1210); threonine dehydratase: ilvA (Cp267_1430).
  L-Serine + L-Homocysteine => L-Cystathionine. L-Serine + L-Homocysteine <=> L-Cystathionine + H2O (R01290, EC 4.2.1.22). Catalysed by cystathionine beta-synthase: cbs (Cp267_0647).
  L-Threonine => 2-Oxobutanoate. L-Threonine <=> 2-Oxobutanoate + Ammonia (R00996, EC 4.3.1.19). Catalysed by threonine dehydratase: ilvA.
  L-Serine => L-Cysteine. L-Serine + Hydrogen sulfide <=> L-Cysteine + H2O (R00891, EC 4.2.1.22). Catalysed by cystathionine beta-synthase: cbs.
  L-Serine => L-Tryptophan. L-Serine + Indoleglycerol phosphate <=> L-Tryptophan + D-Glyceraldehyde 3-phosphate + H2O (R02722, EC 4.2.1.20). Catalysed by tryptophan synthase alpha chain: trpA (Cp267_2165); tryptophan synthase beta chain: trpB (Cp267_2164).
  D-Glycerate => 2-Phospho-D-glycerate. D-Glycerate + ATP <=> 2-Phospho-D-glycerate + ADP (R08572, EC 2.7.1.165). Catalysed by glycerate 2-kinase: glxK (Cp267_1398).
  2-Phospho-D-glycerate <=> 3-Phospho-D-glycerate (R01518, EC 5.4.2.11). Catalysed by 2,3-bisphosphoglycerate-dependent phosphoglycerate mutase: gpmA (Cp267_0272).

Modules complete in this genome:
  Serine biosynthesis, glycerate-3P => serine (M00020)
  Threonine biosynthesis, aspartate => homoserine => threonine (M00018)
  Betaine biosynthesis, choline => betaine (M00555)
  Glycine cleavage system (M00621)
